# Cardiolipin Biosynthesis CL(i-12:0/15:0/i-21:0/i-22:0) (SMP0232610)

Organism: Homo sapiens
Category: Metabolite Pathway / Metabolic

## Reactions among these elements
1. Dihydroxyacetone phosphate + NADH => Glycerol 3-phosphate + NAD; catalysed by Glycerol-3-phosphate dehydrogenase [NAD(+)], cytoplasmic (GPD1)
2. Isododecanoyl-CoA + Glycerol 3-phosphate => Coenzyme A + LysoPA(i-12:0/0:0); catalysed by Glycerol-3-phosphate acyltransferase (GPAM)

## Proteins
Glycerol-3-phosphate dehydrogenase [NAD(+)], cytoplasmic (GPD1, P21695); 1-Acyl-sn-glycerol-3-phosphate acyltransferase epsilon (AGPAT5, Q9NUQ2); Phosphatidate cytidylyltransferase 2 (CDS2, O95674); CDP-diacylglycerol--glycerol-3-phosphate 3-phosphatidyltransferase, mitochondrial (PGS1, Q32NB8); Phosphatidylglycerophosphatase and protein-tyrosine phosphatase 1 (PTPMT1, Q8WUK0); Cardiolipin synthase (CRLS1, Q9UJA2); Glycerol-3-phosphate acyltransferase

## Genes in the diagram
GPAM

## Metabolites
CDP-DG(i-21:0/i-22:0); Coenzyme A; Cytidine monophosphate; Cytidine triphosphate; Dihydroxyacetone phosphate; Glycerol 3-phosphate; Hydrogen Ion; Isododecanoyl-CoA; LysoPA(i-12:0/0:0); NAD; NADH; Pentadecanoyl-CoA; PG(16:0/16:0); Phosphate; Pyrophosphate; Water

## Description
Cardiolipin (CL) is an important component of the inner mitochondrial membrane where it constitutes about 20% of the total lipid composition. It is essential for the optimal function of numerous enzymes that are involved in mitochondrial energy metabolism (Wikipedia). Cardiolipin biosynthesis occurs mainly in the mitochondria, but there also exists an alternative synthesis route for CDP-diacylglycerol that takes place in the endoplasmic reticulum. This second route may supplement this pathway. All membrane-localized enzymes are coloured dark green in the image. First, dihydroxyacetone phosphate (or glycerone phosphate) from glycolysis is used by the cytosolic enzyme glycerol-3-phosphate dehydrogenase [NAD(+)] to synthesize sn-glycerol 3-phosphate. Second, the mitochondrial outer membrane enzyme glycerol-3-phosphate acyltransferase esterifies an acyl-group to the sn-1 position of sn-glycerol 3-phosphate to form 1-acyl-sn-glycerol 3-phosphate (lysophosphatidic acid or LPA). Third, the enzyme 1-acyl-sn-glycerol-3-phosphate acyltransferase converts LPA into phosphatidic acid (PA or 1,2-diacyl-sn-glycerol 3-phosphate) by esterifying an acyl-group to the sn-2 position of the glycerol backbone. PA is then transferred to the inner mitochondrial membrane to continue cardiolipin synthesis. Fourth, magnesium-dependent phosphatidate cytidylyltransferase catalyzes the conversion of PA into CDP-diacylglycerol. Fifth, CDP-diacylglycerol--glycerol-3-phosphate 3-phosphatidyltransferase synthesizes phosphatidylglycerophosphate (PGP). Sixth, phosphatidylglycerophosphatase and protein-tyrosine phosphatase dephosphorylates PGP to form phosphatidylglycerol (PG). Last, cardiolipin synthase catalyzes the synthesis of cardiolipin by transferring a phosphatidyl group from a second CDP-diacylglycerol to PG. It requires a divalent metal cation cofactor.

## References
PMID 16678169, PMID 21173190, PMID 22409430, PMID 18238778, PMID 16460752, PMID 24549054, PMID 7772607, PMID 14702039, PMID 17974005